Inorganic Ion Transport and Metabolism in an organism or community that the file does not name
Subsystem of E_siraeum (behzadk/ParaGEM), a genome-scale metabolic model of an organism or community that the file does not name. It holds 13 reactions and 11 genes.
The model file names no subsystems; reactions are grouped by the subsystem or pathway that their identifiers have in BiGG, VMH, KEGG or MetaCyc, so a group may be only a fragment of its pathway.

reaction | equation | compartment | EC | gene rule | PMID
Calcium / sodium antiporter (1:1) | Calcium [cytosol] + Sodium [periplasm] <-> Sodium [cytosol] + Calcium [periplasm] | several | - | EDS02057_1 | -
Cadmium (+2) transport in via permease (no H+) | Cadmium [periplasm] -> Cadmium [cytosol] | several | - | - | -
Chloride transport out via proton antiport (2:1) (periplasm) | H+ [cytosol] + 2 Chloride [periplasm] -> 2 Chloride [cytosol] + H+ [periplasm] | several | - | EDS01996_1 | -
Copper (Cu+2) ABC transporter (periplasm) | ATP [cytosol] + Cu2+ [cytosol] + H2O [cytosol] -> ADP [cytosol] + H+ [cytosol] + Phosphate [cytosol] + Cu2+ [periplasm] | several | 3.6.3.4 | EDS00664_1 | -
Iron (II) transport via ABC system (periplasm) | ATP [cytosol] + H2O [cytosol] + Fe2+ [periplasm] -> ADP [cytosol] + Fe2+ [cytosol] + H+ [cytosol] + Phosphate [cytosol] | several | - | EDR99605_1 | -
Potassium transport in via proton symport (periplasm) | H+ [periplasm] + Potassium [periplasm] -> H+ [cytosol] + Potassium [cytosol] | several | - | EDR99927_1 | -
Magnesium (Mg+2) ABC transporter (ubtake, periplasm) | ATP [cytosol] + H2O [cytosol] + Magnesium [periplasm] -> ADP [cytosol] + H+ [cytosol] + Magnesium [cytosol] + Phosphate [cytosol] | several | 3.6.3.2 | EDS00720_1 | -
Manganese Mn2 transport via ABC system periplasm | ATP [cytosol] + H2O [cytosol] + Mn2+ [periplasm] -> ADP [cytosol] + H+ [cytosol] + Mn2+ [cytosol] + Phosphate [cytosol] | several | 3.6.3.35 | EDS01581_1 and EDS01582_1 and EDS01583_1 | -
Sodium transport out via proton antiport (cytoplasm to periplasm) | Sodium [cytosol] + H+ [periplasm] -> H+ [cytosol] + Sodium [periplasm] | several | - | EDS00877_1 | -
Ammonia reversible transport (periplasm) | Ammonium [periplasm] <-> Ammonium [cytosol] | several | - | none (spontaneous) | -
Sulfate transport in via proton symport (periplasm to cytoplasm) | H+ [periplasm] + Sulfate [periplasm] -> H+ [cytosol] + Sulfate [cytosol] | several | - | - | -
Zinc (Zn+2) ABC transporter, efflux (periplasm) | ATP [cytosol] + H2O [cytosol] + Zinc [cytosol] -> ADP [cytosol] + H+ [cytosol] + Phosphate [cytosol] + Zinc [periplasm] | several | 3.6.3.5 | EDS00183_1 | -
Zinc (Zn+2) transport via ABC system (periplasm) | ATP [cytosol] + H2O [cytosol] + Zinc [periplasm] -> ADP [cytosol] + H+ [cytosol] + Phosphate [cytosol] + Zinc [cytosol] | several | 3.6.3.5 | EDS01581_1 and EDS01582_1 and EDS01583_1 | -